Metabolic pathways - Yersinia aleksiciae (part 4 of 8)
KEGG pathway yak01100
Organism: Yersinia aleksiciae (Prokaryotes > Bacteria > Enterobacteria > Yersinia)
Genes are placed on KEGG's reference pathway by orthology. The organism may not use every step.

## Cobalamin biosynthesis, anaerobic, uroporphyrinogen III => sirohydrochlorin => cobyrinate a,c-diamide (module M00924, partly present)
Step 5: Cobalt-factor III <=> Cobalt-precorrin 4. S-Adenosyl-L-methionine + Cobalt-factor III + Reduced acceptor <=> S-Adenosyl-L-homocysteine + Cobalt-precorrin 4 + Acceptor (R11580, EC 2.1.1.272). Catalysed by precorrin-3B C17-methyltransferase / cobalt-factor III methyltransferase: cbiH (ACZ76_01600).
Step 6: Cobalt-precorrin 4 <=> Cobalt-precorrin 5A. Cobalt-precorrin 4 + S-Adenosyl-L-methionine <=> Cobalt-precorrin 5A + S-Adenosyl-L-homocysteine (R05810, EC 2.1.1.271). Catalysed by precorrin-4/cobalt-precorrin-4 C11-methyltransferase: cbiF (ACZ76_01610).
Step 7: Cobalt-precorrin 5A <=> Cobalt-precorrin 5B. Cobalt-precorrin 5A + H2O <=> Cobalt-precorrin 5B + Acetaldehyde (R07772, EC 3.7.1.12). Catalysed by cobalt-precorrin 5A hydrolase: ACZ76_01605.
Step 8: Cobalt-precorrin 5B <=> Cobalt-precorrin 6. Cobalt-precorrin 5B + S-Adenosyl-L-methionine <=> Cobalt-precorrin 6 + S-Adenosyl-L-homocysteine (R07773, EC 2.1.1.195). Catalysed by cobalt-precorrin-5B (C1)-methyltransferase: cbiD (ACZ76_01625).
Step 9: Cobalt-precorrin 6 <=> Cobalt-dihydro-precorrin 6. Cobalt-precorrin 6 + NADH + H+ <=> Cobalt-dihydro-precorrin 6 + NAD+ (R05812, EC 1.3.1.106). Catalysed by precorrin-6A/cobalt-precorrin-6A reductase: ACZ76_01595.
Step 10: Cobalt-dihydro-precorrin 6 <=> Cobalt-precorrin 7. Cobalt-dihydro-precorrin 6 + S-Adenosyl-L-methionine <=> Cobalt-precorrin 7 + S-Adenosyl-L-homocysteine + CO2 (R07774, EC 2.1.1.196). Catalysed by cobalt-precorrin-6B (C15)-methyltransferase: ACZ76_01615.
Step 11: Cobalt-precorrin 7 <=> Cobalt-precorrin 8. Cobalt-precorrin 7 + S-Adenosyl-L-methionine <=> Cobalt-precorrin 8 + S-Adenosyl-L-homocysteine (R07775, EC 2.1.1.289). Catalysed by cobalt-precorrin-7 (C5)-methyltransferase: ACZ76_01620.
Step 12: Cobalt-precorrin 8 <=> Cobyrinate (R05814, EC 5.4.99.60). Catalysed by precorrin-8X/cobalt-precorrin-8 methylmutase: cbiC (ACZ76_01630).
Step 13: Cobyrinate <=> Cob(II)yrinate a,c diamide. Cobyrinate + 2 L-Glutamine + 2 ATP + 2 H2O <=> Cob(II)yrinate a,c diamide + 2 L-Glutamate + 2 ADP + 2 Orthophosphate (R05815, EC 6.3.5.11). Catalysed by cobyrinic acid a,c-diamide synthase: ACZ76_01640.

## Tetrahydrofolate biosynthesis, GTP => THF (module M00126, partly present)
Step 1: GTP <=> Formamidopyrimidine nucleoside triphosphate. Reaction R00428 (folE), as in step 1 of module M00988.
Step 2: Formamidopyrimidine nucleoside triphosphate <=> 2,5-Diaminopyrimidine nucleoside triphosphate. Reaction R05046 (folE), as in step 2 of module M00988.
Step 3: 2,5-Diaminopyrimidine nucleoside triphosphate <=> 2,5-Diamino-6-(5'-triphosphoryl-3',4'-trihydroxy-2'-oxopentyl)-amino-4-oxopyrimidine. Reaction R05048 (folE), as in step 3 of module M00988.
Step 4: 2,5-Diamino-6-(5'-triphosphoryl-3',4'-trihydroxy-2'-oxopentyl)-amino-4-oxopyrimidine <=> 7,8-Dihydroneopterin 3'-triphosphate. Reaction R04639 (folE), as in step 4 of module M00988.
Step 5: 7,8-Dihydroneopterin 3'-triphosphate <=> Dihydroneopterin phosphate. Reaction R04638. No gene is listed for this step.
Step 6: Dihydroneopterin phosphate <=> 7,8-Dihydroneopterin. Reaction R04621. No gene is listed for this step.
Step 7: 7,8-Dihydroneopterin <=> 6-(Hydroxymethyl)-7,8-dihydropterin. 7,8-Dihydroneopterin <=> Glycolaldehyde + 6-(Hydroxymethyl)-7,8-dihydropterin (R03504, EC 4.1.2.25). Catalysed by 7,8-dihydroneopterin aldolase/epimerase/oxygenase: folB (ACZ76_06290).
Step 8: 6-(Hydroxymethyl)-7,8-dihydropterin <=> 6-Hydroxymethyl-7,8-dihydropterin diphosphate. ATP + 6-(Hydroxymethyl)-7,8-dihydropterin <=> AMP + 6-Hydroxymethyl-7,8-dihydropterin diphosphate (R03503, EC 2.7.6.3). Catalysed by 2-amino-4-hydroxy-6-hydroxymethyldihydropteridine diphosphokinase: ACZ76_12725.
Step 9: From the product of step 7: 6-(Hydroxymethyl)-7,8-dihydropterin <=> Dihydropteroate. 6-(Hydroxymethyl)-7,8-dihydropterin + 4-Aminobenzoate <=> Dihydropteroate + H2O (R03066, EC 2.5.1.15). Catalysed by dihydropteroate synthase: folP (ACZ76_11440).
Step 10: From the product of step 8: 6-Hydroxymethyl-7,8-dihydropterin diphosphate <=> Dihydropteroate. 6-Hydroxymethyl-7,8-dihydropterin diphosphate + 4-Aminobenzoate <=> Diphosphate + Dihydropteroate (R03067, EC 2.5.1.15). Catalysed by dihydropteroate synthase: folP.
Step 11: Dihydropteroate <=> Dihydrofolate. ATP + Dihydropteroate + L-Glutamate <=> ADP + Orthophosphate + Dihydrofolate (R02237, EC 6.3.2.12, 6.3.2.17). Catalysed by dihydrofolate synthase / folylpolyglutamate synthase: ACZ76_02640.
Step 12: Dihydrofolate <=> Tetrahydrofolate. Tetrahydrofolate + NAD+ <=> Dihydrofolate + NADH + H+ (R00936, EC 1.5.1.3). Catalysed by dihydrofolate reductase: folA (ACZ76_12275). Alternatively: Tetrahydrofolate + NADP+ <=> Dihydrofolate + NADPH + H+ (R00939, EC 1.5.1.3). Catalysed by dihydrofolate reductase: folA.

## Pentose phosphate pathway (Pentose phosphate cycle) (module M00004, partly present)
Step 1: beta-D-Glucose 6-phosphate <=> D-Glucono-1,5-lactone 6-phosphate. Reaction R02736 or R10907. No gene is listed for this step.
Step 2: D-Glucono-1,5-lactone 6-phosphate <=> 6-Phospho-D-gluconate. D-Glucono-1,5-lactone 6-phosphate + H2O <=> 6-Phospho-D-gluconate (R02035, EC 3.1.1.31). Catalysed by 6-phosphogluconolactonase: ACZ76_02570, ACZ76_06760.
Step 3: 6-Phospho-D-gluconate <=> D-Ribulose 5-phosphate. 6-Phospho-D-gluconate + NADP+ <=> D-Ribulose 5-phosphate + CO2 + NADPH + H+ (R01528, EC 1.1.1.44). Catalysed by 6-phosphogluconate dehydrogenase: ACZ76_01875. Alternatively: 6-Phospho-D-gluconate + NAD+ <=> D-Ribulose 5-phosphate + CO2 + NADH + H+ (R10221, EC 1.1.1.343). Catalysed by 6-phosphogluconate dehydrogenase: ACZ76_01875.
Step 4: D-Ribulose 5-phosphate <=> D-Xylulose 5-phosphate. Reaction R01529 (ACZ76_08015), as in step 4 of module M00007.
Step 5: From the product of step 3: D-Ribulose 5-phosphate <=> D-Ribose 5-phosphate. Reaction R01056 (ACZ76_05170, ACZ76_12930), as in step 5 of module M00007.
Step 6: D-Ribose 5-phosphate + D-Xylulose 5-phosphate <=> Sedoheptulose 7-phosphate + D-Glyceraldehyde 3-phosphate. Reaction R01641 (ACZ76_05220, ACZ76_13300, ACZ76_13305), as in step 3 of module M00007.
Step 7: Sedoheptulose 7-phosphate + D-Glyceraldehyde 3-phosphate <=> D-Erythrose 4-phosphate + D-Fructose 6-phosphate. Reaction R08575 (ACZ76_12170), as in step 2 of module M00007.
Step 8: D-Erythrose 4-phosphate + D-Xylulose 5-phosphate <=> D-Fructose 6-phosphate + D-Glyceraldehyde 3-phosphate. Reaction R01067 (ACZ76_05220, ACZ76_13300, ACZ76_13305), as in step 1 of module M00007.
Step 9: D-Fructose 6-phosphate <=> alpha-D-Glucose 6-phosphate. alpha-D-Glucose 6-phosphate <=> D-Fructose 6-phosphate (R13199, EC 5.3.1.9). Catalysed by glucose-6-phosphate isomerase: pgi (ACZ76_07300); glucose-6-phosphate isomerase, archaeal: ACZ76_14475, ACZ76_14480.
Step 10: alpha-D-Glucose 6-phosphate <=> beta-D-Glucose 6-phosphate (R02739, EC 5.3.1.9). Catalysed by glucose-6-phosphate isomerase: pgi; glucose-6-phosphate isomerase, archaeal: ACZ76_14475, ACZ76_14480.

## Heme biosynthesis, plants and bacteria, glutamate => heme (module M00121, partly present)
Step 1: L-Glutamate <=> L-Glutamyl-tRNA(Glu). tRNA(Glu) + L-Glutamate + ATP <=> L-Glutamyl-tRNA(Glu) + Diphosphate + AMP (R05578, EC 6.1.1.17). Catalysed by glutamyl-tRNA synthetase: gltX (ACZ76_03105).
Step 2: L-Glutamyl-tRNA(Glu) <=> (S)-4-Amino-5-oxopentanoate. Reaction R04109. No gene is listed for this step.
Step 3: (S)-4-Amino-5-oxopentanoate <=> 5-Aminolevulinate. 5-Aminolevulinate <=> (S)-4-Amino-5-oxopentanoate (R02272, EC 5.4.3.8). Catalysed by glutamate-1-semialdehyde 2,1-aminomutase: ACZ76_12785.
Step 4: 5-Aminolevulinate <=> Porphobilinogen. 2 5-Aminolevulinate <=> Porphobilinogen + 2 H2O (R00036, EC 4.2.1.24). Catalysed by porphobilinogen synthase: ACZ76_10545.
Step 5: Porphobilinogen <=> Hydroxymethylbilane. 4 Porphobilinogen + H2O <=> Hydroxymethylbilane + 4 Ammonia (R00084, EC 2.5.1.61). Catalysed by hydroxymethylbilane synthase: hemC (ACZ76_10160).
Step 6: Hydroxymethylbilane <=> Uroporphyrinogen III. Hydroxymethylbilane <=> Uroporphyrinogen III + H2O (R03165, EC 4.2.1.75). Catalysed by uroporphyrinogen-III synthase: hemD (ACZ76_10155).
Step 7: Uroporphyrinogen III <=> Coproporphyrinogen III. Uroporphyrinogen III <=> Coproporphyrinogen III + 4 CO2 (R03197, EC 4.1.1.37). Catalysed by uroporphyrinogen decarboxylase: hemE (ACZ76_07415).
Step 8: Coproporphyrinogen III <=> Protoporphyrinogen IX. Coproporphyrinogen III + Oxygen <=> Protoporphyrinogen IX + 2 CO2 + 2 H2O (R03220, EC 1.3.3.3). Catalysed by coproporphyrinogen III oxidase: ACZ76_03315. Alternatively: Coproporphyrinogen III + 2 S-Adenosyl-L-methionine <=> Protoporphyrinogen IX + 2 CO2 + 2 L-Methionine + 2 5'-Deoxyadenosine (R06895, EC 1.3.98.3). Catalysed by oxygen-independent coproporphyrinogen III oxidase: ACZ76_09175.
Step 9: Protoporphyrinogen IX <=> Protoporphyrin. Protoporphyrinogen IX + 3 Quinone <=> Protoporphyrin + 3 Hydroquinone (R09489, EC 1.3.5.3). Catalysed by menaquinone-dependent protoporphyrinogen oxidase: ACZ76_10590.
Step 10: Protoporphyrin <=> Heme. Protoporphyrin + Fe2+ <=> Heme + 2 H+ (R00310, EC 4.98.1.1). Catalysed by protoporphyrin/coproporphyrin ferrochelatase: ACZ76_14225.

## Reductive pentose phosphate cycle (Calvin cycle) (module M00165, partly present)
Step 1: CO2 + D-Ribulose 1,5-bisphosphate <=> 3-Phospho-D-glycerate. Reaction R00024. No gene is listed for this step.
Step 2: 3-Phospho-D-glycerate <=> 3-Phospho-D-glyceroyl phosphate. ATP + 3-Phospho-D-glycerate <=> ADP + 3-Phospho-D-glyceroyl phosphate (R01512, EC 2.7.2.3). Catalysed by phosphoglycerate kinase: ACZ76_05205.
Step 3: 3-Phospho-D-glyceroyl phosphate <=> D-Glyceraldehyde 3-phosphate. Reaction R01061 or R01063. No gene is listed for this step.
Step 4: D-Glyceraldehyde 3-phosphate <=> Glycerone phosphate (R01015, EC 5.3.1.1). Catalysed by triosephosphate isomerase (TIM): ACZ76_09645.
Step 5: D-Glyceraldehyde 3-phosphate + Glycerone phosphate <=> D-Fructose 1,6-bisphosphate. D-Fructose 1,6-bisphosphate <=> Glycerone phosphate + D-Glyceraldehyde 3-phosphate (R01068, EC 4.1.2.13). Catalysed by fructose-bisphosphate aldolase, class II: ACZ76_05200.
Step 6: D-Fructose 1,6-bisphosphate <=> D-Fructose 6-phosphate. D-Fructose 1,6-bisphosphate + H2O <=> D-Fructose 6-phosphate + Orthophosphate (R00762, EC 3.1.3.11). Catalysed by fructose-1,6-bisphosphatase II: ACZ76_09735; fructose-1,6-bisphosphatase I: ACZ76_11340.
Step 7: D-Fructose 6-phosphate + D-Glyceraldehyde 3-phosphate <=> D-Erythrose 4-phosphate + D-Xylulose 5-phosphate. Reaction R01067 (ACZ76_05220, ACZ76_13300, ACZ76_13305), as in step 1 of module M00007.
Step 8: D-Erythrose 4-phosphate + Glycerone phosphate <=> Sedoheptulose 1,7-bisphosphate. Sedoheptulose 1,7-bisphosphate <=> Glycerone phosphate + D-Erythrose 4-phosphate (R01829, EC 4.1.2.13). Catalysed by fructose-bisphosphate aldolase, class II: ACZ76_05200.
Step 9: From the product of step 7: D-Erythrose 4-phosphate + D-Fructose 6-phosphate <=> Sedoheptulose 7-phosphate + D-Glyceraldehyde 3-phosphate. Reaction R08575 (ACZ76_12170), as in step 2 of module M00007.
Step 10: From the product of step 8: Sedoheptulose 1,7-bisphosphate <=> Sedoheptulose 7-phosphate. Reaction R01845. No gene is listed for this step.
Step 11: Sedoheptulose 7-phosphate + D-Glyceraldehyde 3-phosphate <=> D-Ribose 5-phosphate + D-Xylulose 5-phosphate. Reaction R01641 (ACZ76_05220, ACZ76_13300, ACZ76_13305), as in step 3 of module M00007.
Step 12: D-Ribose 5-phosphate <=> D-Ribulose 5-phosphate. Reaction R01056 (ACZ76_05170, ACZ76_12930), as in step 5 of module M00007.
Step 13: From the product of step 11: D-Xylulose 5-phosphate <=> D-Ribulose 5-phosphate. Reaction R01529 (ACZ76_08015), as in step 4 of module M00007.
Step 14: D-Ribulose 5-phosphate <=> D-Ribulose 1,5-bisphosphate. Reaction R01523. No gene is listed for this step.

## Cobalamin biosynthesis, cobyrinate a,c-diamide => cobalamin (module M00122, partly present)
Step 1: Cob(II)yrinate a,c diamide <=> Adenosyl cobyrinate a,c diamide. Reaction R12184. No gene is listed for this step.
Step 2: Adenosyl cobyrinate a,c diamide <=> Adenosyl cobyrinate hexaamide. Adenosyl cobyrinate a,c diamide + 4 L-Glutamine + 4 ATP + 4 H2O <=> Adenosyl cobyrinate hexaamide + 4 L-Glutamate + 4 Orthophosphate + 4 ADP (R05225, EC 6.3.5.10). Catalysed by adenosylcobyric acid synthase: ACZ76_01560.
Step 3: Adenosyl cobyrinate hexaamide <=> Adenosyl cobinamide. ATP + Adenosyl cobyrinate hexaamide + (R)-1-Aminopropan-2-ol <=> ADP + Orthophosphate + Adenosyl cobinamide (R07302, EC 6.3.1.10). Catalysed by adenosylcobinamide-phosphate synthase: ACZ76_01635.
Step 4: Adenosyl cobinamide <=> Adenosyl cobinamide phosphate. Adenosyl cobinamide + ATP <=> Adenosyl cobinamide phosphate + ADP (R05221, EC 2.7.1.156). Catalysed by adenosylcobinamide kinase / adenosylcobinamide-phosphate guanylyltransferase: cobU (ACZ76_01555). Alternatively: Adenosyl cobinamide + GTP <=> Adenosyl cobinamide phosphate + GDP (R06558, EC 2.7.1.156). Catalysed by adenosylcobinamide kinase / adenosylcobinamide-phosphate guanylyltransferase: cobU.
* Alternative to steps 3-4: Adenosyl cobyrinate hexaamide <=> Adenosyl cobinamide phosphate. Adenosyl cobyrinate hexaamide + D-1-Aminopropan-2-ol O-phosphate + ATP <=> Adenosyl cobinamide phosphate + ADP + Orthophosphate (R06529, EC 6.3.1.10). Catalysed by adenosylcobinamide-phosphate synthase: ACZ76_01635.
Step 5: Adenosyl cobinamide phosphate <=> Adenosine-GDP-cobinamide. Adenosyl cobinamide phosphate + GTP <=> Adenosine-GDP-cobinamide + Diphosphate (R05222, EC 2.7.7.62). Catalysed by adenosylcobinamide kinase / adenosylcobinamide-phosphate guanylyltransferase: cobU.
Step 6: New starting compound: Dimethylbenzimidazole <=> N1-(5-Phospho-alpha-D-ribosyl)-5,6-dimethylbenzimidazole. Nicotinate D-ribonucleotide + Dimethylbenzimidazole <=> Nicotinate + N1-(5-Phospho-alpha-D-ribosyl)-5,6-dimethylbenzimidazole + H+ (R04148, EC 2.4.2.21). Catalysed by nicotinate-nucleotide--dimethylbenzimidazole phosphoribosyltransferase: cobT (ACZ76_01540).
Step 7: N1-(5-Phospho-alpha-D-ribosyl)-5,6-dimethylbenzimidazole <=> alpha-Ribazole. N1-(5-Phospho-alpha-D-ribosyl)-5,6-dimethylbenzimidazole + H2O <=> alpha-Ribazole + Orthophosphate (R04594, EC 3.1.3.73). Catalysed by alpha-ribazole phosphatase: ACZ76_01545.
Step 8: Adenosine-GDP-cobinamide + alpha-Ribazole <=> Cobamide coenzyme. Cobamide coenzyme + GMP <=> Adenosine-GDP-cobinamide + alpha-Ribazole (R05223, EC 2.7.8.26). Catalysed by adenosylcobinamide-GDP ribazoletransferase: cobS (ACZ76_01550).

## KDO2-lipid A biosynthesis, Raetz pathway, LpxL-LpxM type (module M00060, partly present)
Step 1: UDP-N-acetyl-alpha-D-glucosamine <=> UDP-3-O-(3-hydroxytetradecanoyl)-N-acetylglucosamine. (3R)-3-Hydroxytetradecanoyl-[acyl-carrier protein] + UDP-N-acetyl-alpha-D-glucosamine <=> Acyl-carrier protein + UDP-3-O-(3-hydroxytetradecanoyl)-N-acetylglucosamine (R04567, EC 2.3.1.129). Catalysed by UDP-N-acetylglucosamine acyltransferase: ACZ76_04590.
Step 2: UDP-3-O-(3-hydroxytetradecanoyl)-N-acetylglucosamine <=> UDP-3-O-(3-hydroxytetradecanoyl)-D-glucosamine. UDP-3-O-(3-hydroxytetradecanoyl)-N-acetylglucosamine + H2O <=> UDP-3-O-(3-hydroxytetradecanoyl)-D-glucosamine + Acetate (R04587, EC 3.5.1.108). Catalysed by UDP-3-O-[3-hydroxymyristoyl] N-acetylglucosamine deacetylase: lpxC (ACZ76_12500).
Step 3: UDP-3-O-(3-hydroxytetradecanoyl)-D-glucosamine <=> UDP-2,3-bis(3-hydroxytetradecanoyl)glucosamine. UDP-3-O-(3-hydroxytetradecanoyl)-D-glucosamine + (3R)-3-Hydroxytetradecanoyl-[acyl-carrier protein] <=> UDP-2,3-bis(3-hydroxytetradecanoyl)glucosamine + Acyl-carrier protein (R04550, EC 2.3.1.191). Catalysed by UDP-3-O-[3-hydroxymyristoyl] glucosamine N-acyltransferase: lpxD (ACZ76_04600).
Step 4: UDP-2,3-bis(3-hydroxytetradecanoyl)glucosamine <=> Lipid X. UDP-2,3-bis(3-hydroxytetradecanoyl)glucosamine + H2O <=> UMP + Lipid X (R04549, EC 3.6.1.54). Catalysed by UDP-2,3-diacylglucosamine hydrolase: ACZ76_14385.
Step 5: UDP-2,3-bis(3-hydroxytetradecanoyl)glucosamine + Lipid X <=> Lipid A disaccharide. UDP-2,3-bis(3-hydroxytetradecanoyl)glucosamine + Lipid X <=> UDP + Lipid A disaccharide (R04606, EC 2.4.1.182). Catalysed by lipid-A-disaccharide synthase: lpxB (ACZ76_04585).
Step 6: Lipid A disaccharide <=> 2,3,2'3'-Tetrakis(3-hydroxytetradecanoyl)-D-glucosaminyl-1,6-beta-D-glucosamine 1,4'-bisphosphate. ATP + Lipid A disaccharide <=> ADP + 2,3,2'3'-Tetrakis(3-hydroxytetradecanoyl)-D-glucosaminyl-1,6-beta-D-glucosamine 1,4'-bisphosphate (R04657, EC 2.7.1.130). Catalysed by tetraacyldisaccharide 4'-kinase: lpxK (ACZ76_16540).
Step 7: 2,3,2'3'-Tetrakis(3-hydroxytetradecanoyl)-D-glucosaminyl-1,6-beta-D-glucosamine 1,4'-bisphosphate <=> 3-Deoxy-D-manno-octulosonyl-lipid IV(A). 2,3,2'3'-Tetrakis(3-hydroxytetradecanoyl)-D-glucosaminyl-1,6-beta-D-glucosamine 1,4'-bisphosphate + CMP-3-deoxy-D-manno-octulosonate <=> 3-Deoxy-D-manno-octulosonyl-lipid IV(A) + CMP (R04658, EC 2.4.99.12). Catalysed by 3-deoxy-D-manno-octulosonic-acid transferase: ACZ76_09530.
Step 8: 3-Deoxy-D-manno-octulosonyl-lipid IV(A) <=> KDO2-lipid IVA. 3-Deoxy-D-manno-octulosonyl-lipid IV(A) + CMP-3-deoxy-D-manno-octulosonate <=> KDO2-lipid IVA + CMP (R05074, EC 2.4.99.13). Catalysed by 3-deoxy-D-manno-octulosonic-acid transferase: ACZ76_09530.
Step 9: KDO2-lipid IVA <=> Lauroyl-KDO2-lipid IV(A). Reaction R05146. No gene is listed for this step.
Step 10: Lauroyl-KDO2-lipid IV(A) <=> KDO2-lipid A. Reaction R05075. No gene is listed for this step.

## Glycolysis (Embden-Meyerhof pathway), glucose => pyruvate (module M00001, partly present)
Step 1: alpha-D-Glucose <=> alpha-D-Glucose 6-phosphate. Reaction R01786 (glk), as in step 1 of module M00549.
Step 2: alpha-D-Glucose 6-phosphate <=> D-Fructose 6-phosphate. Reaction R13199 (pgi, ACZ76_14475, ACZ76_14480), as in step 9 of module M00004.
Step 3: D-Fructose 6-phosphate <=> D-Fructose 1,6-bisphosphate. ATP + D-Fructose 6-phosphate <=> ADP + D-Fructose 1,6-bisphosphate (R00756, EC 2.7.1.11). Catalysed by 6-phosphofructokinase 1: ACZ76_09630.
Step 4: D-Fructose 1,6-bisphosphate <=> Glycerone phosphate + D-Glyceraldehyde 3-phosphate. Reaction R01068 (ACZ76_05200), as in step 5 of module M00165.
Step 5: Glycerone phosphate <=> D-Glyceraldehyde 3-phosphate. Reaction R01015 (ACZ76_09645), as in step 4 of module M00165.
Step 6: D-Glyceraldehyde 3-phosphate <=> 3-Phospho-D-glyceroyl phosphate. Reaction R01061 or R01063. No gene is listed for this step.
Step 7: 3-Phospho-D-glyceroyl phosphate <=> 3-Phospho-D-glycerate. Reaction R01512 (ACZ76_05205), as in step 2 of module M00165.
Step 8: 3-Phospho-D-glycerate <=> 2-Phospho-D-glycerate. 2-Phospho-D-glycerate <=> 3-Phospho-D-glycerate (R01518, EC 5.4.2.11, 5.4.2.12). Catalysed by 2,3-bisphosphoglycerate-dependent phosphoglycerate mutase: gpmA (ACZ76_15360); 2,3-bisphosphoglycerate-independent phosphoglycerate mutase: ACZ76_09570; 2,3-bisphosphoglycerate-dependent phosphoglycerate mutase: ACZ76_12125.
Step 9: 2-Phospho-D-glycerate <=> Phosphoenolpyruvate. 2-Phospho-D-glycerate <=> Phosphoenolpyruvate + H2O (R00658, EC 4.2.1.11). Catalysed by enolase 1/2/3: eno (ACZ76_12855).
Step 10: Phosphoenolpyruvate <=> Pyruvate. Reaction R00200. No gene is listed for this step.

## Menaquinone biosynthesis, chorismate (+ polyprenyl-PP) => menaquinol (module M00116, partly present)
Step 1: Chorismate <=> Isochorismate (R01717, EC 5.4.4.2). Catalysed by menaquinone-specific isochorismate synthase: ACZ76_15630.
Step 2: Isochorismate <=> 2-Succinyl-5-enolpyruvyl-6-hydroxy-3-cyclohexene-1-carboxylate. Isochorismate + 2-Oxoglutarate <=> 2-Succinyl-5-enolpyruvyl-6-hydroxy-3-cyclohexene-1-carboxylate + CO2 (R08165, EC 2.2.1.9). Catalysed by 2-succinyl-5-enolpyruvyl-6-hydroxy-3-cyclohexene-1-carboxylate synthase: ACZ76_15635.
Step 3: 2-Succinyl-5-enolpyruvyl-6-hydroxy-3-cyclohexene-1-carboxylate <=> (1R,6R)-6-Hydroxy-2-succinylcyclohexa-2,4-diene-1-carboxylate. 2-Succinyl-5-enolpyruvyl-6-hydroxy-3-cyclohexene-1-carboxylate <=> (1R,6R)-6-Hydroxy-2-succinylcyclohexa-2,4-diene-1-carboxylate + Pyruvate (R08166, EC 4.2.99.20). Catalysed by 2-succinyl-6-hydroxy-2,4-cyclohexadiene-1-carboxylate synthase: ACZ76_15640.
Step 4: (1R,6R)-6-Hydroxy-2-succinylcyclohexa-2,4-diene-1-carboxylate <=> 2-Succinylbenzoate. 2-Succinylbenzoate + H2O <=> (1R,6R)-6-Hydroxy-2-succinylcyclohexa-2,4-diene-1-carboxylate (R04031, EC 4.2.1.113). Catalysed by o-succinylbenzoate synthase: ACZ76_15650.
Step 5: 2-Succinylbenzoate <=> 2-Succinylbenzoyl-CoA. ATP + 2-Succinylbenzoate + CoA <=> AMP + Diphosphate + 2-Succinylbenzoyl-CoA (R04030, EC 6.2.1.26). Catalysed by o-succinylbenzoate---CoA ligase: ACZ76_15655.
Step 6: 2-Succinylbenzoyl-CoA <=> 1,4-Dihydroxy-2-naphthoyl-CoA. 2-Succinylbenzoyl-CoA <=> 1,4-Dihydroxy-2-naphthoyl-CoA + H2O (R07263, EC 4.1.3.36). Catalysed by naphthoate synthase: ACZ76_15645.
Step 7: 1,4-Dihydroxy-2-naphthoyl-CoA <=> 1,4-Dihydroxy-2-naphthoate. Reaction R07262. No gene is listed for this step.
Step 8: 1,4-Dihydroxy-2-naphthoate + all-trans-Polyprenyl diphosphate <=> Demethylmenaquinol. all-trans-Polyprenyl diphosphate + 1,4-Dihydroxy-2-naphthoate <=> Demethylmenaquinol + Diphosphate + CO2 (R10757, EC 2.5.1.74). Catalysed by 1,4-dihydroxy-2-naphthoate polyprenyltransferase: ACZ76_09710.
Step 9: Demethylmenaquinol <=> Menaquinol. Demethylmenaquinol + S-Adenosyl-L-methionine <=> Menaquinol + S-Adenosyl-L-homocysteine (R09736, EC 2.1.1.163). Catalysed by demethylmenaquinone methyltransferase / 2-methoxy-6-polyprenyl-1,4-benzoquinol methylase: ubiE.

## Pimeloyl-ACP biosynthesis, BioC-BioH pathway, malonyl-ACP => pimeloyl-ACP (module M00572, partly present)
Step 1: Malonyl-[acyl-carrier protein] <=> Malonyl-[acp] methyl ester. S-Adenosyl-L-methionine + Malonyl-[acyl-carrier protein] <=> S-Adenosyl-L-homocysteine + Malonyl-[acp] methyl ester (R09543, EC 2.1.1.197). Catalysed by malonyl-CoA O-methyltransferase: ACZ76_02550.
Step 2: Malonyl-[acp] methyl ester <=> 3-Ketoglutaryl-[acp] methyl ester. Malonyl-[acp] methyl ester + Malonyl-[acyl-carrier protein] <=> 3-Ketoglutaryl-[acp] methyl ester + CO2 + Acyl-carrier protein (R10115, EC 2.3.1.179, 2.3.1.41). Catalysed by 3-oxoacyl-[acyl-carrier-protein] synthase I: ACZ76_02725; 3-oxoacyl-[acyl-carrier-protein] synthase II: ACZ76_13100, ACZ76_16680, ACZ76_17055.
Step 3: 3-Ketoglutaryl-[acp] methyl ester <=> 3-Hydroxyglutaryl-[acp] methyl ester. 3-Ketoglutaryl-[acp] methyl ester + NADPH + H+ <=> 3-Hydroxyglutaryl-[acp] methyl ester + NADP+ (R10116, EC 1.1.1.100). Catalysed by 3-oxoacyl-[acyl-carrier protein] reductase: ACZ76_13115, fabG.
Step 4: 3-Hydroxyglutaryl-[acp] methyl ester <=> Enoylglutaryl-[acp] methyl ester. 3-Hydroxyglutaryl-[acp] methyl ester <=> Enoylglutaryl-[acp] methyl ester + H2O (R10117, EC 4.2.1.59). Catalysed by 3-hydroxyacyl-[acyl-carrier-protein] dehydratase: ACZ76_04595.
Step 5: Enoylglutaryl-[acp] methyl ester <=> Glutaryl-[acp] methyl ester. Reaction R10118. No gene is listed for this step.
Step 6: Glutaryl-[acp] methyl ester <=> 3-Ketopimeloyl-[acp] methyl ester. Glutaryl-[acp] methyl ester + Malonyl-[acyl-carrier protein] <=> 3-Ketopimeloyl-[acp] methyl ester + CO2 + Acyl-carrier protein (R10119, EC 2.3.1.179, 2.3.1.41). Catalysed by 3-oxoacyl-[acyl-carrier-protein] synthase I: ACZ76_02725; 3-oxoacyl-[acyl-carrier-protein] synthase II: ACZ76_13100, ACZ76_16680, ACZ76_17055.
Step 7: 3-Ketopimeloyl-[acp] methyl ester <=> 3-Hydroxypimeloyl-[acp] methyl ester. 3-Ketopimeloyl-[acp] methyl ester + NADPH + H+ <=> 3-Hydroxypimeloyl-[acp] methyl ester + NADP+ (R10120, EC 1.1.1.100). Catalysed by 3-oxoacyl-[acyl-carrier protein] reductase: ACZ76_13115, fabG.
Step 8: 3-Hydroxypimeloyl-[acp] methyl ester <=> Enoylpimeloyl-[acp] methyl ester. 3-Hydroxypimeloyl-[acp] methyl ester <=> Enoylpimeloyl-[acp] methyl ester + H2O (R10121, EC 4.2.1.59). Catalysed by 3-hydroxyacyl-[acyl-carrier-protein] dehydratase: ACZ76_04595.
Step 9: Enoylpimeloyl-[acp] methyl ester <=> Pimeloyl-[acyl-carrier protein] methyl ester. Reaction R10122. No gene is listed for this step.
Step 10: Pimeloyl-[acyl-carrier protein] methyl ester <=> Pimeloyl-[acyl-carrier protein]. Pimeloyl-[acyl-carrier protein] methyl ester + H2O <=> Pimeloyl-[acyl-carrier protein] + Methanol (R09725, EC 3.1.1.85). Catalysed by pimeloyl-[acyl-carrier protein] methyl ester esterase: ACZ76_08160.

## C5 isoprenoid biosynthesis, non-mevalonate pathway (module M00096, partly present)
Step 1: D-Glyceraldehyde 3-phosphate + Pyruvate <=> 1-Deoxy-D-xylulose 5-phosphate. Pyruvate + D-Glyceraldehyde 3-phosphate <=> 1-Deoxy-D-xylulose 5-phosphate + CO2 (R05636, EC 2.2.1.7). Catalysed by 1-deoxy-D-xylulose-5-phosphate synthase: ACZ76_13915.
Step 2: 1-Deoxy-D-xylulose 5-phosphate <=> 2-C-Methyl-D-erythritol 4-phosphate. 2-C-Methyl-D-erythritol 4-phosphate + NADP+ <=> 1-Deoxy-D-xylulose 5-phosphate + NADPH + H+ (R05688, EC 1.1.1.267). Catalysed by 1-deoxy-D-xylulose-5-phosphate reductoisomerase: ACZ76_04630.
Step 3: 2-C-Methyl-D-erythritol 4-phosphate <=> 4-(Cytidine 5'-diphospho)-2-C-methyl-D-erythritol. 2-C-Methyl-D-erythritol 4-phosphate + CTP <=> 4-(Cytidine 5'-diphospho)-2-C-methyl-D-erythritol + Diphosphate (R05633, EC 2.7.7.60). Catalysed by 2-C-methyl-D-erythritol 4-phosphate cytidylyltransferase: ACZ76_12975.
Step 4: 4-(Cytidine 5'-diphospho)-2-C-methyl-D-erythritol <=> 2-Phospho-4-(cytidine 5'-diphospho)-2-C-methyl-D-erythritol. Reaction R05634. No gene is listed for this step.
Step 5: 2-Phospho-4-(cytidine 5'-diphospho)-2-C-methyl-D-erythritol <=> 2-C-Methyl-D-erythritol 2,4-cyclodiphosphate. 2-Phospho-4-(cytidine 5'-diphospho)-2-C-methyl-D-erythritol <=> 2-C-Methyl-D-erythritol 2,4-cyclodiphosphate + CMP (R05637, EC 4.6.1.12). Catalysed by 2-C-methyl-D-erythritol 2,4-cyclodiphosphate synthase: ispF (ACZ76_12980).
Step 6: 2-C-Methyl-D-erythritol 2,4-cyclodiphosphate <=> 1-Hydroxy-2-methyl-2-butenyl 4-diphosphate. 2-C-Methyl-D-erythritol 2,4-cyclodiphosphate + 2 Reduced ferredoxin <=> 1-Hydroxy-2-methyl-2-butenyl 4-diphosphate + H2O + 2 Oxidized ferredoxin (R08689, EC 1.17.7.1). Catalysed by (E)-4-hydroxy-3-methylbut-2-enyl-diphosphate synthase: ACZ76_03735. Alternatively: 1-Hydroxy-2-methyl-2-butenyl 4-diphosphate + H2O + Oxidized flavodoxin <=> 2-C-Methyl-D-erythritol 2,4-cyclodiphosphate + Reduced flavodoxin (R10859, EC 1.17.7.3). Catalysed by (E)-4-hydroxy-3-methylbut-2-enyl-diphosphate synthase: ACZ76_03735.
Step 7: 1-Hydroxy-2-methyl-2-butenyl 4-diphosphate <=> Isopentenyl diphosphate. 1-Hydroxy-2-methyl-2-butenyl 4-diphosphate + 2 Reduced ferredoxin + 2 H+ <=> Isopentenyl diphosphate + 2 Oxidized ferredoxin + H2O (R05884, EC 1.17.7.4). Catalysed by 4-hydroxy-3-methylbut-2-en-1-yl diphosphate reductase: ispH (ACZ76_12240).
Step 8: Isopentenyl diphosphate <=> Dimethylallyl diphosphate. Reaction R01123. No gene is listed for this step.

## Cobalamin biosynthesis, aerobic, uroporphyrinogen III => precorrin 2 => cobyrinate a,c-diamide (module M00925, partly present)
Step 1: Uroporphyrinogen III <=> Precorrin 2. Reaction R03194 (cysG, ACZ76_12905, ACZ76_01755, ACZ76_10150), as in step 1 of module M00924.
Step 2: Precorrin 2 <=> Precorrin 3A. S-Adenosyl-L-methionine + Precorrin 2 <=> S-Adenosyl-L-homocysteine + Precorrin 3A + H+ (R03948, EC 2.1.1.130). Catalysed by precorrin-2/cobalt-factor-2 C20-methyltransferase: ACZ76_01585.
Step 3: Precorrin 3A <=> Precorrin 3B. Reaction R05217. No gene is listed for this step.
Step 4: Precorrin 3B <=> Precorrin 4. S-Adenosyl-L-methionine + Precorrin 3B <=> S-Adenosyl-L-homocysteine + Precorrin 4 (R05180, EC 2.1.1.131). Catalysed by precorrin-3B C17-methyltransferase / cobalt-factor III methyltransferase: cbiH.
Step 5: Precorrin 4 <=> Precorrin 5. S-Adenosyl-L-methionine + Precorrin 4 <=> S-Adenosyl-L-homocysteine + Precorrin 5 (R05181, EC 2.1.1.133). Catalysed by precorrin-4/cobalt-precorrin-4 C11-methyltransferase: cbiF.
Step 6: Precorrin 5 <=> Precorrin 6X. Reaction R05219. No gene is listed for this step.
Step 7: Precorrin 6X <=> Precorrin 6Y. Precorrin 6Y + NADP+ <=> Precorrin 6X + NADPH + H+ (R05150, EC 1.3.1.54). Catalysed by precorrin-6A/cobalt-precorrin-6A reductase: ACZ76_01595.
Step 8: Precorrin 6Y <=> Precorrin 8X. Reaction R05149. No gene is listed for this step.
Step 9: Precorrin 8X <=> Hydrogenobyrinate (R05177, EC 5.4.99.61). Catalysed by precorrin-8X/cobalt-precorrin-8 methylmutase: cbiC.
Step 10: Hydrogenobyrinate <=> Hydrogenobyrinate a,c diamide. Hydrogenobyrinate + 2 L-Glutamine + 2 ATP + 2 H2O <=> Hydrogenobyrinate a,c diamide + 2 Orthophosphate + 2 L-Glutamate + 2 ADP (R05224, EC 6.3.5.9). Catalysed by cobyrinic acid a,c-diamide synthase: ACZ76_01640.
Step 11: Hydrogenobyrinate a,c diamide <=> Cob(II)yrinate a,c diamide. Reaction R05227. No gene is listed for this step.

## Pyridoxal phosphate biosynthesis, erythrose-4P => pyridoxal-P (module M00124, partly present)
Step 1: D-Erythrose 4-phosphate <=> 4-Phospho-D-erythronate. D-Erythrose 4-phosphate + NAD+ + H2O <=> 4-Phospho-D-erythronate + NADH + H+ (R01825, EC 1.2.1.72). Catalysed by D-erythrose 4-phosphate dehydrogenase: gapA (ACZ76_05210).
Step 2: 4-Phospho-D-erythronate <=> 2-Oxo-3-hydroxy-4-phosphobutanoate. 4-Phospho-D-erythronate + NAD+ <=> 2-Oxo-3-hydroxy-4-phosphobutanoate + NADH + H+ (R04210, EC 1.1.1.290). Catalysed by erythronate-4-phosphate dehydrogenase: ACZ76_02665.
Step 3: 2-Oxo-3-hydroxy-4-phosphobutanoate <=> O-Phospho-4-hydroxy-L-threonine. O-Phospho-4-hydroxy-L-threonine + 2-Oxoglutarate <=> 2-Oxo-3-hydroxy-4-phosphobutanoate + L-Glutamate (R05085, EC 2.6.1.52). Catalysed by phosphoserine aminotransferase: ACZ76_16505.
Step 4: O-Phospho-4-hydroxy-L-threonine <=> 2-Amino-3-oxo-4-phosphonooxybutyrate. O-Phospho-4-hydroxy-L-threonine + NAD+ <=> 2-Amino-3-oxo-4-phosphonooxybutyrate + NADH + H+ (R05681, EC 1.1.1.262). Catalysed by 4-hydroxythreonine-4-phosphate dehydrogenase: pdxA (ACZ76_12295).
Step 5: 2-Amino-3-oxo-4-phosphonooxybutyrate <=> 3-Amino-2-oxopropyl phosphate. 2-Amino-3-oxo-4-phosphonooxybutyrate <=> 3-Amino-2-oxopropyl phosphate + CO2 (R07406, EC 1.1.1.262). Catalysed by 4-hydroxythreonine-4-phosphate dehydrogenase: pdxA.
